SRR9274852.asm1 (Gibbons-Lab/2021_microbiome_course_data): Murein Recycling
Organism: an organism or community that the file does not name
26 reactions and 10 genes.
The model file names no subsystems; reactions are grouped by the subsystem or pathway that their identifiers have in BiGG, VMH, KEGG or MetaCyc, so a group may be only a fragment of its pathway.

reaction | equation | compartment | EC | gene rule | PMID
ALAALAD: D-alanine-D-alanine dipeptidase | D-Alanyl-D-alanine + H2O -> 2 D-Alanine | cytosol | 3.4.13.22 | k141_14_110 | -
LALGP: L-alanyl-gamma-L-glutamate peptidase | L-alanine-L-glutamate + H2O -> L-Alanine + L-Glutamate | cytosol | 3.4.13.18 | - | -
MDDEP4pp: Murein D,D-endopeptidase (murein4px4px4p) (periplasm) | H2O + Three disacharide linked murein units (tetrapeptide crosslinked tetrapeptide (A2pm->D-ala) & tetrapeptide corsslinked tetrapeptide (A2pm->D-ala)) (middle of chain) -> Three disacharide linked murein units (tetrapeptide crosslinked tetrapeptide (A2pm->D-ala), one uncrosslinked tetrapaptide) (middle of chain) | periplasm | - | - | -
MLTGY4pp: Murein lytic transglycosylase (murein4px4p4p) (periplasm) | Three disacharide linked murein units (tetrapeptide crosslinked tetrapeptide (A2pm->D-ala), one uncrosslinked tetrapaptide) (middle of chain) -> N-Acetyl-D-glucosamine(anhydrous)N-Acetylmuramyl-tetrapeptide + Two disacharide linked murein units, tetrapeptide corsslinked tetrapeptide (A2pm->D-ala) (middle of chain) | periplasm | - | k141_16_90 | -
AGM4PApp: N-Acetyl-D-glucosamine(anhydrous)N-Acetylmuramyl-tetrapeptide amidase (periplasm) | N-Acetyl-D-glucosamine(anhydrous)N-Acetylmuramyl-tetrapeptide + H2O -> L-alanine-D-glutamate-meso-2,6-diaminoheptanedioate-D-alanine + N-Acetyl-D-glucosamine(anhydrous)N-Acetylmuramic acid | periplasm | - | - | -
4PEPTabcpp: Tetrapeptide (LalaDgluMdapDala) transport via ABC system (periplasm) | L-alanine-D-glutamate-meso-2,6-diaminoheptanedioate-D-alanine [periplasm] + ATP [cytosol] + H2O [cytosol] -> L-alanine-D-glutamate-meso-2,6-diaminoheptanedioate-D-alanine [cytosol] + ADP [cytosol] + H+ [cytosol] + Phosphate [cytosol] | several | - | k141_26_93 or (k141_18_70 and k141_26_93) or (k141_18_67 and k141_18_70 and k141_18_71) or (k141_18_70 and k141_18_71 and k141_26_93) or (k141_18_71 and k141_26_55 and k141_26_93) | -
UM4PL: UDP-N-acetylmuramate:L-alanyl-gamma-D-glutamyl-meso-diaminopimelate-D-alanine ligase | L-alanine-D-glutamate-meso-2,6-diaminoheptanedioate-D-alanine + ATP + UDP-N-acetylmuramate -> ADP + H+ + Phosphate + UDP-N-acetylmuramoyl-L-alanyl-D-gamma-glutamyl-meso-2,6-diaminopimelate-D-alanine | cytosol | - | k141_26_119 | -
UM4PCP: UDP-N-acetylmuramoyl-L-alanyl-D-gamma-glutamyl-meso-2,6-diaminopimelate-D-alanine L,D-carboxypeptidase | H2O + UDP-N-acetylmuramoyl-L-alanyl-D-gamma-glutamyl-meso-2,6-diaminopimelate-D-alanine -> D-Alanine + UDP-N-acetylmuramoyl-L-alanyl-D-gamma-glutamyl-meso-2,6-diaminopimelate | cytosol | - | - | -
AGM4Pt2pp: GlcNAc-anhMurNAc tetrapeptide transport in via proton symport (periplasm) | N-Acetyl-D-glucosamine(anhydrous)N-Acetylmuramyl-tetrapeptide [periplasm] + H+ [periplasm] -> N-Acetyl-D-glucosamine(anhydrous)N-Acetylmuramyl-tetrapeptide [cytosol] + H+ [cytosol] | several | - | - | -
AGM4PH: N-Acetyl-D-glucosamine(anhydrous)N-Acetylmuramyl-tetrapeptide beta -1,4-N-acetylglucosaminidase | N-Acetyl-D-glucosamine(anhydrous)N-Acetylmuramyl-tetrapeptide + H2O -> N-Acetyl-D-glucosamine + 1,6-anhydrous-N-Acetylmuramyl-tetrapeptide | cytosol | - | k141_26_110 | -
ACGAMK: N-acetylglucosamine kinase | N-Acetyl-D-glucosamine + ATP -> N-Acetyl-D-glucosamine 6-phosphate + ADP + H+ | cytosol | 2.7.1.59 | - | -
AM4PA: Anhydrous-N-Acetylmuramyl-tetrapeptide amidase | 1,6-anhydrous-N-Acetylmuramyl-tetrapeptide + H2O -> L-alanine-D-glutamate-meso-2,6-diaminoheptanedioate-D-alanine + 1,6-anhydrous-N-Acetylmuramate | cytosol | - | - | -
ANHMK: 1,6-anhydrous-N-Acetylmuramate kinase | 1,6-anhydrous-N-Acetylmuramate + ATP + H2O -> N-acetylmuramate 6-phosphate + ADP + H+ | cytosol | - | - | -
MDDEP1pp: Murein D,D-endopeptidase (murein4px4p) (periplasm) | H2O + Two disacharide linked murein units, tetrapeptide corsslinked tetrapeptide (A2pm->D-ala) (middle of chain) -> Two linked disacharide tetrapeptide murein units (uncrosslinked, middle of chain) | periplasm | - | - | -
MLTGY1pp: Murein lytic transglycosylase (murein4p4p) (periplasm) | Two linked disacharide tetrapeptide murein units (uncrosslinked, middle of chain) -> 2 N-Acetyl-D-glucosamine(anhydrous)N-Acetylmuramyl-tetrapeptide | periplasm | - | k141_16_90 | -
MLDEP1pp: Murein L,D-endopeptidase (murein3px3p) (periplasm) | H2O + Two disacharide linked murein units, tripeptide crosslinked tripeptide (A2pm->A2pm) (middle of chain) -> Two linked disacharide tripeptide murein units (uncrosslinked, middle of chain) | periplasm | - | - | -
MLTGY3pp: Murein lytic transglycosylase (murein3p3p) (periplasm) | Two linked disacharide tripeptide murein units (uncrosslinked, middle of chain) -> 2 N-Acetyl-D-glucosamine(anhydrous)N-Acetylmuramyl-tripeptide | periplasm | - | k141_16_90 | -
AGM3PApp: N-Acetyl-D-glucosamine(anhydrous)N-Acetylmuramyl-tripeptide amidase (periplasm) | N-Acetyl-D-glucosamine(anhydrous)N-Acetylmuramyl-tripeptide + H2O -> L-alanine-D-glutamate-meso-2,6-diaminoheptanedioate + N-Acetyl-D-glucosamine(anhydrous)N-Acetylmuramic acid | periplasm | - | - | -
3PEPTabcpp: Tripeptide (LalaDgluMdap) transport via ABC system (periplasm) | L-alanine-D-glutamate-meso-2,6-diaminoheptanedioate [periplasm] + ATP [cytosol] + H2O [cytosol] -> L-alanine-D-glutamate-meso-2,6-diaminoheptanedioate [cytosol] + ADP [cytosol] + H+ [cytosol] + Phosphate [cytosol] | several | - | k141_26_93 or (k141_18_67 and k141_18_70 and k141_35_17) or (k141_18_70 and k141_18_71 and k141_26_93) or (k141_18_70 and k141_26_93 and k141_35_17) or (k141_26_55 and k141_26_93 and k141_35_17) | -
UM3PL: UDP-N-acetylmuramate:L-alanyl-gamma-D-glutamyl-meso-diaminopimelate ligase | L-alanine-D-glutamate-meso-2,6-diaminoheptanedioate + ATP + UDP-N-acetylmuramate -> ADP + H+ + Phosphate + UDP-N-acetylmuramoyl-L-alanyl-D-gamma-glutamyl-meso-2,6-diaminopimelate | cytosol | - | k141_26_119 | -
AGM3Pt2pp: GlcNAc-anhMurNAc tripeptide transport in via proton symport (periplasm) | N-Acetyl-D-glucosamine(anhydrous)N-Acetylmuramyl-tripeptide [periplasm] + H+ [periplasm] -> N-Acetyl-D-glucosamine(anhydrous)N-Acetylmuramyl-tripeptide [cytosol] + H+ [cytosol] | several | - | - | -
AGM3PA: N-Acetyl-D-glucosamine(anhydrous)N-Acetylmuramyl-tripeptide amidase | N-Acetyl-D-glucosamine(anhydrous)N-Acetylmuramyl-tripeptide + H2O -> L-alanine-D-glutamate-meso-2,6-diaminoheptanedioate + N-Acetyl-D-glucosamine(anhydrous)N-Acetylmuramic acid | cytosol | - | - | -
AGMH: N-Acetyl-D-glucosamine(anhydrous)N-Acetylmuramyl beta -1,4-N-acetylglucosaminidase | N-Acetyl-D-glucosamine(anhydrous)N-Acetylmuramic acid + H2O -> N-Acetyl-D-glucosamine + 1,6-anhydrous-N-Acetylmuramate | cytosol | - | k141_26_110 | -
AGM3PH: N-Acetyl-D-glucosamine(anhydrous)N-Acetylmuramyl-tripeptide beta -1,4-N-acetylglucosaminidase | N-Acetyl-D-glucosamine(anhydrous)N-Acetylmuramyl-tripeptide + H2O -> N-Acetyl-D-glucosamine + 1,6-anhydrous-N-Acetylmuramyl-tripeptide | cytosol | - | k141_26_110 | -
AM3PA: Anhydrous-N-Acetylmuramyl-tripeptide amidase | 1,6-anhydrous-N-Acetylmuramyl-tripeptide + H2O -> L-alanine-D-glutamate-meso-2,6-diaminoheptanedioate + 1,6-anhydrous-N-Acetylmuramate | cytosol | - | - | -
MLTGY2pp: Murein lytic transglycosylase (murein4p3p) (periplasm) | Two linked disacharide tetrapeptide and tripeptide murein units (uncrosslinked, middle of chain) -> N-Acetyl-D-glucosamine(anhydrous)N-Acetylmuramyl-tripeptide + N-Acetyl-D-glucosamine(anhydrous)N-Acetylmuramyl-tetrapeptide | periplasm | - | k141_16_90 | -